The Consensus Genome-Scale Metabolic Model of Yeast (hongzhonglu/digital_cell_course): Transport [p, m]
Organism: Saccharomyces cerevisiae S288C
5 reactions.

reaction | equation | compartment | EC | gene rule | PMID
r_4681: propionyl-CoA transport, mitochondrial | propionyl-CoA [peroxisome] <-> propionyl-CoA [mitochondrion] | several | - | - | -
r_4682: butyryl-CoA transport, mitochondrial | butanoyl-CoA [peroxisome] <-> butanoyl-CoA [mitochondrion] | several | - | - | -
r_4683: hexanoyl-CoA transport, mitochondrial | hexanoyl-CoA [peroxisome] <-> hexanoyl-CoA [mitochondrion] | several | - | - | -
r_4684: octanoyl-CoA transport, mitochondrial | octanoyl-CoA [peroxisome] <-> octanoyl-CoA [mitochondrion] | several | - | - | -
r_4685: decanoyl-CoA transport, mitochondrial | decanoyl-CoA [peroxisome] <-> decanoyl-CoA [mitochondrion] | several | - | - | -